AGORA2 Escherichia coli O127 H6 str E2348 69: Terpenoid backbone biosynthesis
Organism: Escherichia coli O127 H6 str E2348 69
16 reactions and 9 genes.

1. 1-deoxy-D-xylulose 5-phosphate synthase, EC 4.1.3.37
   Glyceraldehyde 3-phosphate + H+ + Pyruvate => CO2 + 1-deoxy-D-xylulose 5-phosphate  (cytosol)
   Genes: 574521.7.381.peg

2. 1-deoxy-D-xylulose reductoisomerase, reversible, EC 1.1.1.267
   1-deoxy-D-xylulose 5-phosphate + H+ + NADPH <=> 2-C-methyl-D-erythritol 4-phosphate + NADP+  (cytosol)
   Genes: E2348C_RS00920

3. 2-C-methyl-D-erythritol 4-phosphate cytidylyltransferase, EC 2.7.7.60
   2-C-methyl-D-erythritol 4-phosphate + CTP + H+ => 4-(cytidine 5-diphospho)-2-C-methyl-D-erythritol + Diphosphate  (cytosol)
   Genes: E2348C_RS16185

4. 4-(cytidine 5-diphospho)-2-C-methyl-D-erythritol kinase, EC 2.7.1.148
   4-(cytidine 5-diphospho)-2-C-methyl-D-erythritol + ATP => 2-phospho-4-(cytidine 5-diphospho)-2-C-methyl-D-erythritol + ADP + H+  (cytosol)
   Genes: E2348C_RS07085

5. 2-C-methyl-D-erythritol 2,4-cyclodiphosphate synthase, EC 4.6.1.12
   2-phospho-4-(cytidine 5-diphospho)-2-C-methyl-D-erythritol => 2-C-methyl-D-erythritol 2,4-cyclodiphosphate + CMP  (cytosol)
   Genes: E2348C_RS16180

6. 2C-methyl-D-erythritol 2,4 cyclodiphosphate dehydratase, EC 1.17.7.1
   2-C-methyl-D-erythritol 2,4-cyclodiphosphate + NADH => 1-hydroxy-2-methyl-2-(E)-butenyl 4-diphosphate + H2O + NAD+  (cytosol)
   Genes: E2348C_RS14995

7. 1-hydroxy-2-methyl-2-(E)-butenyl 4-diphosphate reductase (dmpp), EC 1.17.1.2
   1-hydroxy-2-methyl-2-(E)-butenyl 4-diphosphate + H+ + NADH => Dimethylallyl diphosphate + H2O + NAD+  (cytosol)
   Genes: E2348C_RS00145

8. 4-hydroxy-3-methylbut-2-enyl diphosphate reductase (NADP), reversible, EC 1.17.1.2
   1-hydroxy-2-methyl-2-(E)-butenyl 4-diphosphate + H+ + NADPH <=> Dimethylallyl diphosphate + H2O + NADP+  (cytosol)
   Genes: E2348C_RS00145

9. 1-hydroxy-2-methyl-2-(E)-butenyl 4-diphosphate reductase (ipdp), EC 1.17.1.2
   1-hydroxy-2-methyl-2-(E)-butenyl 4-diphosphate + H+ + NADH => H2O + Isopentenyl diphosphate + NAD+  (cytosol)
   Genes: E2348C_RS00145

10. geranylgeranyltranstransferase, EC 2.5.1.81
   2-trans,6-trans,10-trans-geranylgeranyl diphosphate(3-) + Isopentenyl diphosphate => all-trans-Pentaprenyl diphosphate + Diphosphate  (cytosol)
   Genes: E2348C_RS18600

11. trans-pentaprenyltranstransferase, EC 2.5.1.90
   Isopentenyl diphosphate + all-trans-Pentaprenyl diphosphate => all-trans-Hexaprenyl diphosphate + Diphosphate  (cytosol)
   Genes: E2348C_RS18600

12. trans-hexaprenyltranstransferase, EC 2.5.1.30
   all-trans-Hexaprenyl diphosphate + Isopentenyl diphosphate => all-trans-Heptaprenyl diphosphate + Diphosphate  (cytosol)
   Genes: E2348C_RS18600

13. all-trans-Heptaprenyltransferase, EC 2.5.1.90
   all-trans-Heptaprenyl diphosphate + Isopentenyl diphosphate => all-trans-Octaprenyl diphosphate + Diphosphate  (cytosol)
   Genes: E2348C_RS18600

14. prenyl transferase, EC 2.5.1.30
   Farnesyl diphosphate + 4 Isopentenyl diphosphate => all-trans-Heptaprenyl diphosphate + 4 Diphosphate  (cytosol)

15. isopentenyl-diphosphateNAD(P)+ oxidoreductase, EC 1.17.1.2
   1-hydroxy-2-methyl-2-(E)-butenyl 4-diphosphate + H+ + NADPH => H2O + Isopentenyl diphosphate + NADP+  (cytosol)
   Genes: E2348C_RS00145

16. solanesyl-diphosphate:4-hydroxybenzoate nonaprenyltransferase
   4-hydroxybenzoate + all-trans-Nonaprenyl diphosphate; solanesyl diphosphate <=> Nonaprenyl-4-hydroxybenzoate + Diphosphate  (cytosol)
   Genes: E2348C_RS23455